One subsystem of AGORA 1.03 Enterobacteriaceae bacterium 9_2_54FAA, a genome-scale metabolic model of Enterobacteriaceae bacterium 9_2_54FAA: 11 reactions and 13 genes.

1. glutamate racemase, EC 5.1.1.3
   D-Glutamate ⇌ L-glutamate(1-)  (cytosol)
   Genes: 469613.3.peg.4133

2. 4-aminobutyrate transaminase
   4-Aminobutanoate + 2-Oxoglutarate ⇌ L-glutamate(1-) + Succinic semialdehyde  (cytosol)
   Genes: 469613.3.peg.1745 or 469613.3.peg.549

3. L-Alanine Transaminase, EC 2.6.1.2
   2-Oxoglutarate + L-alanine ⇌ L-glutamate(1-) + pyruvate  (cytosol)
   Genes: 469613.3.peg.982

4. Glutamine Synthetase, EC 6.3.1.2
   ATP + L-glutamate(1-) + Ammonium → ADP + L-glutamine + H+ + phosphate  (cytosol)
   Genes: 469613.3.peg.3877

5. glutaminase, EC 1.4.1.13, 1.4.7.1, 3.5.1.2
   L-glutamine + H2O → L-glutamate(1-) + Ammonium  (cytosol)
   Genes: 469613.3.peg.2782 or 469613.3.peg.3796

6. Glutamate Decarboxylase, EC 4.1.1.15
   L-glutamate(1-) + H+ → 4-Aminobutanoate + CO2  (cytosol)
   Genes: 469613.3.peg.3798

7. glutamate dehydrogenase (NADP), EC 1.4.1.13, 1.4.1.3, 1.4.1.4
   L-glutamate(1-) + H2O + NADP+ ⇌ 2-Oxoglutarate + H+ + NADPH + Ammonium  (cytosol)
   Genes: 469613.3.peg.3790

8. L-Glutamate:NADP+ oxidoreductase (transaminating)
   2 L-glutamate(1-) + NADP+ ⇌ 2-Oxoglutarate + L-glutamine + H+ + NADPH  (cytosol)
   Genes: 469613.3.peg.2099 and 469613.3.peg.3349 and 469613.3.peg.3350

9. glutamate synthase (NADPH), EC 1.4.1.13
   2-Oxoglutarate + L-glutamine + H+ + NADPH → 2 L-glutamate(1-) + NADP+  (cytosol)
   Genes: (469613.3.peg.2099 or 469613.3.peg.3350) and 469613.3.peg.3349

10. 1-pyrroline-5-carboxylate dehydrogenase, EC 1.2.1.88, 1.5.1.12
   1-Pyrroline-5-carboxylate + 2 H2O + NAD+ → L-glutamate(1-) + H+ + NADH  (cytosol)
   Genes: 469613.3.peg.2530

11. 1-pyrroline-5-carboxylate dehydrogenase, EC 1.2.1.88, 1.5.1.12
   L-Glutamate 5-semialdehyde + H2O + NAD+ → L-glutamate(1-) + 2 H+ + NADH  (cytosol)
   Genes: 469613.3.peg.2530

Subsystem: Glutamate metabolism